One subsystem of UTI89 (AuReMe/MeneVal), a genome-scale metabolic model of an organism or community that the file does not name: 4 reactions and 7 genes.

1. nucleoside diphosphate kinase
   GDP + ATP → ADP + GTP  (cytosol)
   Genes: UTI89_C2840

2. inosine-5'-monophosphate dehydrogenase
   NAD+ + IMP + H2O ⇌ XMP + NADH + H+  (cytosol)
   Genes: (UTI89_C2826) or (UTI89_C3070) or (UTI89_C3633) or (UTI89_C0656)

3. glutamine-hydrolyzing amonia dependent GMP synthetase
   L-glutamine + XMP + H2O + ATP → 2 H+ + L-glutamate + GMP + diphosphate + AMP  (cytosol)
   Genes: UTI89_C2825

4. guanylate kinase
   ATP + GMP ⇌ ADP + GDP  (cytosol)
   Genes: UTI89_C4193

Subsystem: guanosine ribonucleotides de novo biosynthesis